Cecum.out.p_ctg.gfa.seq.fa.len.linear.fa.bin.762 (ParkinsonLab/ChickenGIT_modeling): starch biosynthesis
Organism: an organism or community that the file does not name
11 reactions and 4 genes.

- Glucose-1-phosphate <-> D-glucose-6-phosphate in the cytosol. alpha-D-Glucose 1-phosphate 1,6-phosphomutase (EC 5.4.2.2, 2.7.5.1), encoded by sequence_1_104231_102687.
- D-glucose-6-phosphate <-> D-fructose-6-phosphate in the cytosol. D-glucose-6-phosphate aldose-ketose-isomerase (EC 5.3.1.9), encoded by sequence_2_730344_731642.
- beta-D-Glucose 6-phosphate <-> D-fructose-6-phosphate in the cytosol. beta-D-Glucose 6-phosphate ketol-isomerase (EC 5.3.1.9), encoded by sequence_2_730344_731642.
- D-glucose-6-phosphate <-> beta-D-Glucose 6-phosphate in the cytosol. alpha-D-Glucose 6-phosphate ketol-isomerase (EC 5.3.1.9), encoded by sequence_2_730344_731642.
- Glucose-1-phosphate <-> beta-D-Glucose 6-phosphate in the cytosol. alpha-D-glucose 1,6-phosphomutase (EC 5.4.2.2, 2.7.5.1), encoded by sequence_1_104231_102687.
- Ribose 1-phosphate <-> ribose-5-phosphate in the cytosol. D-Ribose 1,5-phosphomutase (EC 5.4.2.7, 2.7.5.6), encoded by sequence_1_104231_102687 or sequence_2_1098782_1097604.
- alpha-D-Hexose 1-phosphate <-> alpha-D-Hexose 6-phosphate in the cytosol. alpha-D-Hexose 1-phosphate 1,6-phosphomutase (EC 5.4.2.2, 2.7.5.1), encoded by sequence_1_104231_102687.
- branching glycogen -> Glycogen in the cytosol. 1,4-alpha-glucan branching enzyme (glycogen -> bglycogen) (EC 2.4.1.18), encoded by sequence_2_787564_789120.
- Amylose <-> Glycogen in the cytosol. 1,4-alpha-glucan branching enzyme (EC 2.4.1.18), encoded by sequence_2_787564_789120.
- Ribose 1-phosphate <-> alpha-D-Ribose 5-phosphate in the cytosol. D-Ribose 1,5-phosphomutase (EC 5.4.2.7, 2.7.5.6), encoded by sequence_1_104231_102687 or sequence_2_1098782_1097604.
- 6-O-phosphonato-alpha-D-glucopyranose <-> 6-O-phosphonato-beta-D-fructofuranose in the cytosol. alpha-D-Glucose 6-phosphate ketol-isomerase (EC 5.3.1.9), encoded by sequence_2_730344_731642.

Genes: sequence_2_730344_731642, sequence_1_104231_102687, sequence_2_1098782_1097604, sequence_2_787564_789120